Ascorbate and aldarate metabolism in Nostoc sp. PCC 7107
Subsystem of Path2Models BMID000000142773, a genome-scale metabolic model of Nostoc sp. PCC 7107. It holds 1 reaction and 1 gene.
The model assigns no subsystems; reactions are grouped by the KEGG pathway of their KEGG reaction, so a group may be only a fragment of its pathway. Arrows are two-way because the pipeline did not curate directions.

1. UDP-glucose:NAD+ 6-oxidoreductase, EC 1.1.1.22
   H2O + UDP-D-glucose(2-) + 2 NAD(+) <=> 3 H(+) + 2 NADH(2-) + UDP-alpha-D-glucuronate(3-)  (intracellular)
   Genes: Nos7107_2528